29388.310 (emmamglass/ProbioticsAndWomensHealth): Glyoxylate and dicarboxylate metabolism
Organism: Staphylococcus capitis
8 reactions and 20 genes.
The model file names no subsystems; reactions are grouped by the subsystem or pathway that their identifiers have in BiGG, VMH, KEGG or MetaCyc, so a group may be only a fragment of its pathway.
Gene identifiers with a prefix, such as scar:DWB96_13005, appear to be sequence matches in KEGG and can belong to other species.

- 2-Phosphoglycolate + H2O => Glycolate + Phosphate in the cytosol. Phosphoglycolate Phosphatase, Glyoxysomal (EC 3.1.3.18), encoded by scar:DWB96_13005 or scap:AYP1020_2306 or cdc:CD196_3397 or scap:AYP1020_2321.
- NAD + Glycolate <=> NADH + Glyoxalate + H+ in the cytosol. Glycolate dehydrogenase (NAD) (EC 1.1.1.26, 1.1.1.29, 1.1.99.14), encoded by scap:AYP1020_1481 or scap:AYP1020_0200.
- NADP + Glycolate <=> NADPH + Glyoxalate + H+ in the cytosol. Glyoxylate Reductase (Nadp+) (EC 1.1.1.26, 1.1.1.79), encoded by bpf:BpOF4_16080.
- O2 + Glycolate => H2O2 + Glyoxalate in the cytosol. (S)-2-Hydroxy-Acid Oxidase (EC 1.1.3.15), encoded by bts:Btus_1991.
- NAD + Glycine + Tetrahydrofolate <=> NADH + CO2 + NH3 + 5-10-Methylenetetrahydrofolate in the cytosol. Aminomethyltransferase (EC 1.4.4.2, 1.8.1.4, 2.1.2.10), encoded by scap:AYP1020_0833 or scap:AYP1020_0817 or scap:AYP1020_0420 or scap:AYP1020_0176 or scap:AYP1020_0835 or scap:AYP1020_0834.
- NAD + Formate => NADH + CO2 in the cytosol. Nad+ Oxidoreductase (EC 1.17.1.9, 1.2.1.2), encoded by scap:AYP1020_0004 or scap:AYP1020_1486.
- 2 H2O2 => 2 H2O + O2 in the cytosol. CAT (EC 1.11.1.21, 1.11.1.6), encoded by age:AA314_05114 or scap:AYP1020_0642 or rsa:RSal33209_0845.
- Glycolaldehyde + H2O + NAD => NADH + 2 H+ + Glycolate in the cytosol. Glycolaldehyde Dehydrogenase (EC 1.2.1.21), encoded by scap:AYP1020_1673.